Pathway: Pentose phosphate pathway - Lactobacillus delbrueckii subsp. bulgaricus ATCC BAA-365
KEGG pathway lbu00030
Organism: Lactobacillus delbrueckii subsp. bulgaricus ATCC BAA-365 (Prokaryotes > Bacteria > Bacilli > Lactobacillus)
The steps and any description are KEGG's general ones. This genome's genes are matched to them by orthology.
Class: Metabolism > Carbohydrate metabolism

Pentose phosphate pathway, oxidative phase, glucose-6P => ribulose-5P (module M00006, complete in this genome)
1) beta-D-Glucose 6-phosphate => D-Glucono-1,5-lactone 6-phosphate. beta-D-Glucose 6-phosphate + NADP+ <=> D-Glucono-1,5-lactone 6-phosphate + NADPH + H+ (R02736, EC 1.1.1.363, 1.1.1.49). Catalysed by glucose-6-phosphate 1-dehydrogenase: LBUL_1490. Alternatively: beta-D-Glucose 6-phosphate + NAD+ <=> D-Glucono-1,5-lactone 6-phosphate + NADH + H+ (R10907, EC 1.1.1.363). Catalysed by glucose-6-phosphate 1-dehydrogenase: LBUL_1490.
2) D-Glucono-1,5-lactone 6-phosphate => 6-Phospho-D-gluconate. D-Glucono-1,5-lactone 6-phosphate + H2O <=> 6-Phospho-D-gluconate (R02035, EC 3.1.1.31). Catalysed by 6-phosphogluconolactonase: LBUL_0524.
3) 6-Phospho-D-gluconate => D-Ribulose 5-phosphate. 6-Phospho-D-gluconate + NADP+ <=> D-Ribulose 5-phosphate + CO2 + NADPH + H+ (R01528, EC 1.1.1.44). Catalysed by 6-phosphogluconate dehydrogenase: LBUL_2033. Alternatively: 6-Phospho-D-gluconate + NAD+ <=> D-Ribulose 5-phosphate + CO2 + NADH + H+ (R10221, EC 1.1.1.343). Catalysed by 6-phosphogluconate dehydrogenase: LBUL_2033.

Pentose phosphate pathway (Pentose phosphate cycle) (module M00004, partly present)
1) beta-D-Glucose 6-phosphate => D-Glucono-1,5-lactone 6-phosphate. Reaction R02736 (LBUL_1490), as in step 1 of module M00006. Alternatively: Reaction R10907 (LBUL_1490), as in step 1 of module M00006.
2) D-Glucono-1,5-lactone 6-phosphate => 6-Phospho-D-gluconate. Reaction R02035 (LBUL_0524), as in step 2 of module M00006.
3) 6-Phospho-D-gluconate => D-Ribulose 5-phosphate. Reaction R01528 (LBUL_2033), as in step 3 of module M00006. Alternatively: Reaction R10221 (LBUL_2033), as in step 3 of module M00006.
4) D-Ribulose 5-phosphate <=> D-Xylulose 5-phosphate (R01529, EC 5.1.3.1). Catalysed by ribulose-phosphate 3-epimerase: LBUL_0471.
5) From the product of step 3: D-Ribulose 5-phosphate <=> D-Ribose 5-phosphate. D-Ribose 5-phosphate <=> D-Ribulose 5-phosphate (R01056, EC 5.3.1.6). Catalysed by ribose 5-phosphate isomerase A: LBUL_0472.
6) D-Ribose 5-phosphate + D-Xylulose 5-phosphate <=> Sedoheptulose 7-phosphate + D-Glyceraldehyde 3-phosphate. Reaction R01641. No gene is listed for this step.
7) Sedoheptulose 7-phosphate + D-Glyceraldehyde 3-phosphate <=> D-Erythrose 4-phosphate + D-Fructose 6-phosphate. Reaction R08575. No gene is listed for this step.
8) D-Erythrose 4-phosphate + D-Xylulose 5-phosphate <=> D-Fructose 6-phosphate + D-Glyceraldehyde 3-phosphate. Reaction R01067. No gene is listed for this step.
9) D-Fructose 6-phosphate <=> alpha-D-Glucose 6-phosphate. alpha-D-Glucose 6-phosphate <=> D-Fructose 6-phosphate (R13199, EC 5.3.1.9). Catalysed by glucose-6-phosphate isomerase: LBUL_0625.
10) alpha-D-Glucose 6-phosphate <=> beta-D-Glucose 6-phosphate (R02739, EC 5.3.1.9). Catalysed by glucose-6-phosphate isomerase: LBUL_0625.

Formaldehyde assimilation, ribulose monophosphate pathway (module M00345, partly present)
1) D-Ribulose 5-phosphate + Formaldehyde <=> D-arabino-Hex-3-ulose 6-phosphate. Reaction R05338. No gene is listed for this step.
2) D-arabino-Hex-3-ulose 6-phosphate <=> D-Fructose 6-phosphate. Reaction R05339. No gene is listed for this step.
3) D-Fructose 6-phosphate => D-Fructose 1,6-bisphosphate. ATP + D-Fructose 6-phosphate <=> ADP + D-Fructose 1,6-bisphosphate (R00756, EC 2.7.1.11). Catalysed by 6-phosphofructokinase 1: LBUL_0761; ATP-dependent phosphofructokinase / diphosphate-dependent phosphofructokinase: LBUL_1642.
4) D-Fructose 1,6-bisphosphate <=> D-Glyceraldehyde 3-phosphate. D-Fructose 1,6-bisphosphate <=> Glycerone phosphate + D-Glyceraldehyde 3-phosphate (R01068, EC 4.1.2.13). Catalysed by fructose-bisphosphate aldolase, class II: LBUL_1433.

Further reactions
* D-Ribose 5-phosphate <=> 5-Phospho-alpha-D-ribose 1-diphosphate. ATP + D-Ribose 5-phosphate <=> AMP + 5-Phospho-alpha-D-ribose 1-diphosphate (R01049, EC 2.7.6.1). Catalysed by ribose-phosphate pyrophosphokinase: LBUL_0156, LBUL_0305.
* D-Xylulose 5-phosphate => D-Glyceraldehyde 3-phosphate. D-Xylulose 5-phosphate + Orthophosphate <=> Acetyl phosphate + D-Glyceraldehyde 3-phosphate + H2O (R01621, EC 4.1.2.9). Catalysed by xylulose-5-phosphate/fructose-6-phosphate phosphoketolase: LBUL_0475.
* D-Glyceraldehyde 3-phosphate => 3-Phospho-D-glycerate. D-Glyceraldehyde 3-phosphate + NADP+ + H2O <=> 3-Phospho-D-glycerate + NADPH + H+ (R01058, EC 1.2.1.9). Catalysed by glyceraldehyde-3-phosphate dehydrogenase (NADP+): LBUL_1096.
* D-Fructose 6-phosphate <=> D-Fructose 1,6-bisphosphate. Diphosphate + D-Fructose 6-phosphate <=> Orthophosphate + D-Fructose 1,6-bisphosphate (R00764, EC 2.7.1.90). Catalysed by ATP-dependent phosphofructokinase / diphosphate-dependent phosphofructokinase: LBUL_1642.
* alpha-D-Glucose 6-phosphate <=> beta-D-Fructose 6-phosphate (R02740, EC 5.3.1.9). Catalysed by glucose-6-phosphate isomerase: LBUL_0625.
* D-Ribose <=> D-Ribose 5-phosphate. ATP + D-Ribose <=> ADP + D-Ribose 5-phosphate (R01051, EC 2.7.1.15). Catalysed by ribokinase: LBUL_0470, LBUL_1572.
* alpha-D-Ribose 1-phosphate <=> D-Ribose 5-phosphate (R01057, EC 5.4.2.2). Catalysed by phosphoglucomutase: LBUL_1643.
* Deoxyribose <=> 2-Deoxy-D-ribose 5-phosphate. 2-Deoxy-D-ribose 5-phosphate + ADP <=> Deoxyribose + ATP (R02750, EC 2.7.1.15). Catalysed by ribokinase: LBUL_0470, LBUL_1572.

Modules complete in this genome
* PRPP biosynthesis, ribose-5P => PRPP (M00005)
* Pentose phosphate pathway, oxidative phase, glucose-6P => ribulose-5P (M00006)
